BETA-ALANINE METABOLISM in an organism or community that the file does not name
Subsystem of AUG15_reduced_model_CF_ZeLa_P2_Bio146 (LewisLabUCSD/iCHO3K), a genome-scale metabolic model of an organism or community that the file does not name. It holds 7 reactions and 17 genes.

reaction | equation | compartment | EC | gene rule | PMID
ABUTDm: Aminobutyraldehyde dehydrogenase (mitochondrial) | h2o + NAD+ + 4-aminobutanal => 2 H+ + NADH + 4-aminobutanoate | mitochondrion | 1.2.1.-, 1.2.1.19, 1.2.1.3 | Aldh2 | -
BAMPPALDOX: beta-Aminopropion aldehyde:NAD+ oxidoreductase | h2o + NAD+ + beta-aminopropion aldehyde => 2 H+ + NADH + beta-alanine | cytosol | - | LOC100757658 or Aldh7a1 or Aldh9a1 or Aldh1b1 or Aldh1a2 or LOC100761706 | -
CARNS1: carnosine synthase | atp c10h12n5o13p3 + beta-alanine + l-histidine => H+ + phosphate + adp c10h12n5o10p2 + l-carnosine | cytosol | - | Carns1 | -
NBAHH_ir: Nalpha-(beta-alanyl)-L-histidine hydrolase IR | h2o + l-carnosine => beta-alanine + l-histidine | cytosol | - | Cndp1 or Cndp2 | -
PRPNCOAHYDm: Propenoyl-CoA hydrolase (m) | h2o + acryloyl-coa(4-) => 3-hydroxypropionyl-coa | mitochondrion | 4.2.1.116, 4.2.1.17 | Echs1 or (Hadha and Hadhb) or Auh or Ehhadh | -
r0596: 3-hydroxyisobutyryl-Coenzyme A hydrolase (mitochondrial) | h2o + 3-hydroxypropionyl-coa => CoA + H+ + 3-hydroxypropanoate | mitochondrion | 3.1.2.4 | Hibch | -
SPMDOX: Spermidine:(acceptor) oxidoreductase | h2o + o2 + spermidine => hydrogen peroxide + 4-aminobutanal + 1 3 diaminopropane c3h12n2 | cytosol | - | Smox | -

Genes: Aldh2, LOC100757658, Aldh7a1, Aldh9a1, Aldh1b1, Aldh1a2, LOC100761706, Carns1, Cndp1, Cndp2, Echs1, Hadha, Hadhb, Auh, Ehhadh, Smox, Hibch